Bacterial secretion system - Agrobacterium sp. CGMCC 11546
KEGG pathway agrc03070
Organism: Agrobacterium sp. CGMCC 11546 (Prokaryotes > Bacteria > Alphaproteobacteria > Agrobacterium)
Projected from a reference pathway through KEGG orthologs, so not all of it need apply to this organism.
Only part of this genome's gene assignments is listed here.
Class: Environmental Information Processing > Membrane transport

[Genes]
* secA (GSF67_21545): preprotein translocase subunit SecA [K03070; EC 7.4.2.8]
* secB (GSF67_13830): preprotein translocase subunit SecB [K03071]
* secE (GSF67_09275): preprotein translocase subunit SecE [K03073]
* secG (GSF67_06985): preprotein translocase subunit SecG [K03075]
* secY (GSF67_09095): preprotein translocase subunit SecY [K03076]
* ftsY (GSF67_13095): fused signal recognition particle receptor [K03110]
* tatB (GSF67_07525): sec-independent protein translocase protein TatB [K03117]
* tatC (GSF67_07520): sec-independent protein translocase protein TatC [K03118]
* traG (GSF67_24710): type IV secretion system protein VirD4 [K03205; EC 7.4.2.8]
* yajC (GSF67_06510): preprotein translocase subunit YajC [K03210]
* yidC (GSF67_00300): YidC/Oxa1 family membrane protein insertase [K03217]
* tssM (GSF67_17665): type VI secretion system protein ImpL [K11891]
* tssL (GSF67_17660): type VI secretion system protein ImpK [K11892]
* tssI (GSF67_00600): type VI secretion system secreted protein VgrG [K11904]
* tssI (GSF67_17585): type VI secretion system secreted protein VgrG [K11904]
* tssH (GSF67_17605): type VI secretion system protein VasG [K11907]
